Sulfur relay system - Candidatus Endomicrobiellum trichonymphae Rs-D17
KEGG pathway eti04122
Organism: Candidatus Endomicrobiellum trichonymphae Rs-D17 (Prokaryotes > Bacteria > Elusimicrobiota > Endomicrobiellum)
Genes are placed on KEGG's reference pathway by orthology. The organism may not use every step.
Only part of this genome's gene assignments is listed here.
Class: Genetic Information Processing > Folding, sorting and degradation

[Interactions and regulation (reference wiring, genes placed by orthology)]
* nifS activates thiF.

[Genes]
* trmU (RSTT_311): tRNA (5-methylaminomethyl-2-thiouridylate)-methyltransferase [K00566; EC 2.8.1.13]
* thiS (RSTT_345): sulfur carrier protein [K03154]
* nifS (RSTT_242): cysteine desulfurase [K04487; EC 2.8.1.7]
* nifS (RSTT_487): cysteine desulfurase [K04487; EC 2.8.1.7]
* thiF (RSTT_344): thiazole biosynthesis protein ThiF [K21029; EC 2.7.7.80]
